# Cardiolipin Biosynthesis CL(8:0/11:0/i-14:0/i-21:0) (SMP0226863)

Organism: Homo sapiens
Category: Metabolite Pathway / Metabolic

## Description
Cardiolipin (CL) is an important component of the inner mitochondrial membrane where it constitutes about 20% of the total lipid composition. It is essential for the optimal function of numerous enzymes that are involved in mitochondrial energy metabolism (Wikipedia). Cardiolipin biosynthesis occurs mainly in the mitochondria, but there also exists an alternative synthesis route for CDP-diacylglycerol that takes place in the endoplasmic reticulum. This second route may supplement this pathway. All membrane-localized enzymes are coloured dark green in the image. First, dihydroxyacetone phosphate (or glycerone phosphate) from glycolysis is used by the cytosolic enzyme glycerol-3-phosphate dehydrogenase [NAD(+)] to synthesize sn-glycerol 3-phosphate. Second, the mitochondrial outer membrane enzyme glycerol-3-phosphate acyltransferase esterifies an acyl-group to the sn-1 position of sn-glycerol 3-phosphate to form 1-acyl-sn-glycerol 3-phosphate (lysophosphatidic acid or LPA). Third, the enzyme 1-acyl-sn-glycerol-3-phosphate acyltransferase converts LPA into phosphatidic acid (PA or 1,2-diacyl-sn-glycerol 3-phosphate) by esterifying an acyl-group to the sn-2 position of the glycerol backbone. PA is then transferred to the inner mitochondrial membrane to continue cardiolipin synthesis. Fourth, magnesium-dependent phosphatidate cytidylyltransferase catalyzes the conversion of PA into CDP-diacylglycerol. Fifth, CDP-diacylglycerol--glycerol-3-phosphate 3-phosphatidyltransferase synthesizes phosphatidylglycerophosphate (PGP). Sixth, phosphatidylglycerophosphatase and protein-tyrosine phosphatase dephosphorylates PGP to form phosphatidylglycerol (PG). Last, cardiolipin synthase catalyzes the synthesis of cardiolipin by transferring a phosphatidyl group from a second CDP-diacylglycerol to PG. It requires a divalent metal cation cofactor.

## Proteins
Glycerol-3-phosphate dehydrogenase [NAD(+)], cytoplasmic (GPD1, P21695); 1-Acyl-sn-glycerol-3-phosphate acyltransferase epsilon (AGPAT5, Q9NUQ2); Phosphatidate cytidylyltransferase 2 (CDS2, O95674); CDP-diacylglycerol--glycerol-3-phosphate 3-phosphatidyltransferase, mitochondrial (PGS1, Q32NB8); Phosphatidylglycerophosphatase and protein-tyrosine phosphatase 1 (PTPMT1, Q8WUK0); Cardiolipin synthase (CRLS1, Q9UJA2); Glycerol-3-phosphate acyltransferase

## Genes in the diagram
GPAM

## Metabolites
CDP-DG(i-14:0/i-21:0); Coenzyme A; Cytidine monophosphate; Cytidine triphosphate; Dihydroxyacetone phosphate; Glycerol 3-phosphate; Hydrogen Ion; LysoPA(8:0/0:0); NAD; NADH; Octanoyl-CoA; PG(16:0/16:0); Phosphate; Pyrophosphate; Undecanoyl-CoA; Water

## Reactions among these elements
1. Dihydroxyacetone phosphate + NADH => Glycerol 3-phosphate + NAD; catalyst: Glycerol-3-phosphate dehydrogenase [NAD(+)], cytoplasmic (GPD1)
2. Octanoyl-CoA + Glycerol 3-phosphate => Coenzyme A + LysoPA(8:0/0:0); catalyst: Glycerol-3-phosphate acyltransferase (GPAM)

## References
PMID 16678169, PMID 21173190, PMID 22409430, PMID 18238778, PMID 24549054, PMID 7772607, PMID 14702039, PMID 17974005